Fatty acid metabolism - Metallosphaera tengchongensis
KEGG pathway mten01212
Organism: Metallosphaera tengchongensis (Prokaryotes > Archaea > Thermoproteota > Metallosphaera)
Genes are placed on KEGG's reference pathway by orthology. The organism may not use every step.
Class: Pathway map

[Reactions]
  Acetoacetyl-[acp] => (3R)-3-Hydroxybutanoyl-[acyl-carrier protein]. (3R)-3-Hydroxybutanoyl-[acyl-carrier protein] + NADP+ <=> Acetoacetyl-[acp] + NADPH + H+ (R04533, EC 1.1.1.100). Catalysed by 3-oxoacyl-[acyl-carrier protein] reductase: GWK48_00085, GWK48_02415, GWK48_04035, GWK48_10845.
  3-Oxohexanoyl-[acp] => (3R)-3-Hydroxyhexanoyl-[acyl-carrier protein]. (3R)-3-Hydroxyhexanoyl-[acyl-carrier protein] + NADP+ <=> 3-Oxohexanoyl-[acp] + NADPH + H+ (R04953, EC 1.1.1.100). Catalysed by 3-oxoacyl-[acyl-carrier protein] reductase: GWK48_00085, GWK48_02415, GWK48_04035, GWK48_10845.
  3-Oxooctanoyl-[acp] => (3R)-3-Hydroxyoctanoyl-[acyl-carrier protein]. (3R)-3-Hydroxyoctanoyl-[acyl-carrier protein] + NADP+ <=> 3-Oxooctanoyl-[acp] + NADPH + H+ (R04536, EC 1.1.1.100). Catalysed by 3-oxoacyl-[acyl-carrier protein] reductase: GWK48_00085, GWK48_02415, GWK48_04035, GWK48_10845.
  3-Oxodecanoyl-[acp] => (3R)-3-Hydroxydecanoyl-[acyl-carrier protein]. (3R)-3-Hydroxydecanoyl-[acyl-carrier protein] + NADP+ <=> 3-Oxodecanoyl-[acp] + NADPH (R04534, EC 1.1.1.100). Catalysed by 3-oxoacyl-[acyl-carrier protein] reductase: GWK48_00085, GWK48_02415, GWK48_04035, GWK48_10845.
  3-Oxododecanoyl-[acp] => (3R)-3-Hydroxydodecanoyl-[acyl-carrier protein]. (3R)-3-Hydroxydodecanoyl-[acyl-carrier protein] + NADP+ <=> 3-Oxododecanoyl-[acp] + NADPH + H+ (R04964, EC 1.1.1.100). Catalysed by 3-oxoacyl-[acyl-carrier protein] reductase: GWK48_00085, GWK48_02415, GWK48_04035, GWK48_10845.
  3-Oxotetradecanoyl-[acp] => (3R)-3-Hydroxytetradecanoyl-[acyl-carrier protein]. (3R)-3-Hydroxytetradecanoyl-[acyl-carrier protein] + NADP+ <=> 3-Oxotetradecanoyl-[acp] + NADPH + H+ (R04566, EC 1.1.1.100). Catalysed by 3-oxoacyl-[acyl-carrier protein] reductase: GWK48_00085, GWK48_02415, GWK48_04035, GWK48_10845.
  3-Oxohexadecanoyl-[acp] => (3R)-3-Hydroxypalmitoyl-[acyl-carrier protein]. (3R)-3-Hydroxypalmitoyl-[acyl-carrier protein] + NADP+ <=> 3-Oxohexadecanoyl-[acp] + NADPH + H+ (R04543, EC 1.1.1.100). Catalysed by 3-oxoacyl-[acyl-carrier protein] reductase: GWK48_00085, GWK48_02415, GWK48_04035, GWK48_10845.
  Palmitoyl-CoA => trans-Hexadec-2-enoyl-CoA. Palmitoyl-CoA + FAD <=> trans-Hexadec-2-enoyl-CoA + FADH2 (R01279, EC 1.3.8.7). Catalysed by acyl-CoA dehydrogenase: GWK48_06515, GWK48_10825.
  trans-Hexadec-2-enoyl-CoA <=> (S)-3-Hydroxyhexadecanoyl-CoA. (S)-3-Hydroxyhexadecanoyl-CoA <=> trans-Hexadec-2-enoyl-CoA + H2O (R04738, EC 4.2.1.17). Catalysed by enoyl-CoA hydratase: GWK48_07185.
  Tetradecanoyl-CoA => trans-Tetradec-2-enoyl-CoA. Tetradecanoyl-CoA + FAD <=> trans-Tetradec-2-enoyl-CoA + FADH2 (R03990, EC 1.3.8.7). Catalysed by acyl-CoA dehydrogenase: GWK48_06515, GWK48_10825.
  trans-Tetradec-2-enoyl-CoA <=> (S)-3-Hydroxytetradecanoyl-CoA. (S)-3-Hydroxytetradecanoyl-CoA <=> trans-Tetradec-2-enoyl-CoA + H2O (R04740, EC 4.2.1.17). Catalysed by enoyl-CoA hydratase: GWK48_07185.
  Lauroyl-CoA => 2-trans-Dodecenoyl-CoA. Lauroyl-CoA + FAD <=> 2-trans-Dodecenoyl-CoA + FADH2 (R03857, EC 1.3.8.7). Catalysed by acyl-CoA dehydrogenase: GWK48_06515, GWK48_10825.
  2-trans-Dodecenoyl-CoA <=> (S)-3-Hydroxydodecanoyl-CoA. (S)-3-Hydroxydodecanoyl-CoA <=> 2-trans-Dodecenoyl-CoA + H2O (R04170, EC 4.2.1.17). Catalysed by enoyl-CoA hydratase: GWK48_07185.
  Decanoyl-CoA => trans-Dec-2-enoyl-CoA. Decanoyl-CoA + FAD <=> trans-Dec-2-enoyl-CoA + FADH2 (R04754, EC 1.3.8.7). Catalysed by acyl-CoA dehydrogenase: GWK48_06515, GWK48_10825.
  trans-Dec-2-enoyl-CoA <=> (S)-Hydroxydecanoyl-CoA. (S)-Hydroxydecanoyl-CoA <=> trans-Dec-2-enoyl-CoA + H2O (R04744, EC 4.2.1.17). Catalysed by enoyl-CoA hydratase: GWK48_07185.
  Octanoyl-CoA => trans-Oct-2-enoyl-CoA. Octanoyl-CoA + FAD <=> trans-Oct-2-enoyl-CoA + FADH2 (R03777, EC 1.3.8.7). Catalysed by acyl-CoA dehydrogenase: GWK48_06515, GWK48_10825.
  trans-Oct-2-enoyl-CoA <=> (S)-3-Hydroxyoctanoyl-CoA. (S)-3-Hydroxyoctanoyl-CoA <=> trans-Oct-2-enoyl-CoA + H2O (R04746, EC 4.2.1.17). Catalysed by enoyl-CoA hydratase: GWK48_07185.
  Hexanoyl-CoA => trans-Hex-2-enoyl-CoA. Hexanoyl-CoA + FAD <=> trans-Hex-2-enoyl-CoA + FADH2 (R04751, EC 1.3.8.1, 1.3.8.7). Catalysed by butyryl-CoA dehydrogenase: GWK48_04110; acyl-CoA dehydrogenase: GWK48_06515, GWK48_10825.
  trans-Hex-2-enoyl-CoA <=> (S)-Hydroxyhexanoyl-CoA. (S)-Hydroxyhexanoyl-CoA <=> trans-Hex-2-enoyl-CoA + H2O (R04749, EC 4.2.1.17). Catalysed by enoyl-CoA hydratase: GWK48_07185.
  3-Oxohexanoyl-CoA <=> Butanoyl-CoA + Acetyl-CoA. Acetyl-CoA + Butanoyl-CoA <=> CoA + 3-Oxohexanoyl-CoA (R01177, EC 2.3.1.9). Catalysed by acetyl-CoA C-acetyltransferase: GWK48_00375, GWK48_01825, GWK48_06500, GWK48_06505, GWK48_07350, GWK48_07405, GWK48_09085.
  Butanoyl-CoA <=> Crotonoyl-CoA. Butanoyl-CoA + FAD <=> FADH2 + Crotonoyl-CoA (R01175, EC 1.3.8.1, 1.3.8.7). Catalysed by butyryl-CoA dehydrogenase: GWK48_04110; acyl-CoA dehydrogenase: GWK48_06515, GWK48_10825.
  Crotonoyl-CoA <=> (S)-3-Hydroxybutanoyl-CoA. (S)-3-Hydroxybutanoyl-CoA <=> Crotonoyl-CoA + H2O (R03026, EC 4.2.1.17). Catalysed by enoyl-CoA hydratase: GWK48_07185.
  Acetoacetyl-CoA <=> Acetyl-CoA. 2 Acetyl-CoA <=> CoA + Acetoacetyl-CoA (R00238, EC 2.3.1.9). Catalysed by acetyl-CoA C-acetyltransferase: GWK48_00375, GWK48_01825, GWK48_06500, GWK48_06505, GWK48_07350, GWK48_07405, GWK48_09085.
  Hexadecanoic acid => Palmitoyl-CoA. ATP + Hexadecanoic acid + CoA <=> AMP + Palmitoyl-CoA + Diphosphate (R01280, EC 6.2.1.3). Catalysed by long-chain-fatty-acid---CoA ligase: GWK48_01760.
  3-Oxostearoyl-[acp] => (3R)-3-Hydroxyoctadecanoyl-[acyl-carrier protein]. 3-Oxostearoyl-[acp] + NADPH + H+ <=> (3R)-3-Hydroxyoctadecanoyl-[acyl-carrier protein] + NADP+ (R07763, EC 1.1.1.100). Catalysed by 3-oxoacyl-[acyl-carrier protein] reductase: GWK48_00085, GWK48_02415, GWK48_04035, GWK48_10845.

[Modules complete in this genome]
  beta-Oxidation, acyl-CoA synthesis (M00086)
